A KEGG organism pathway
Organism: Francisella tularensis subsp. tularensis TIGB03 (Prokaryotes > Bacteria > other Gammaproteobacteria > Francisella)
Projected from a reference pathway through KEGG orthologs, so not all of it need apply to this organism.

[Interactions and regulation (reference wiring, genes placed by orthology)]
- FTU_0098 [acrA] binds acrB.
- The complex of FTU_0098 [acrA] + acrB binds tolC.
- lpxA activates KDO2-lipid A.

[Genes]
- lpxA (FTU_1582): Acyl-(acyl-carrier-protein)--UDP-N-acetylglucosamine O-acyltransferase [K00677; EC 2.3.1.129]
- FTU_0098: membrane fusion protein, multidrug efflux system [K03585]
- tolC (FTU_1727): outer membrane protein [K12340]
- acrB (FTU_0097): multidrug efflux pump [K18138]

This pathway is Cationic antimicrobial peptide (CAMP) resistance - Francisella tularensis subsp. tularensis TIGB03.
KEGG pathway ftg01503
Class: Human Diseases > Drug resistance: antimicrobial

Cationic antimicrobial peptides (CAMPs) play an important role in host defense against microbial infection and are key components of the innate immune response. These are found among all classes of life ranging from prokaryotes to humans. In addition to the natural peptides, thousands of synthetic variants have been produced. CAMPs weaken the integrity of the bacterial inner and outer membranes and subsequently kill bacterial cells. On the other hand, bacteria have developed a number of mechanisms against CAMPs. These resistance mechanisms include decreased affinity to CAMPs by substitution of anionic cell surface constituents with cationic molecules; biosynthesis and crosslinking of cell envelope components; external trapping mechanisms that bind or neutralize the CAMPs by direct secretion of proteins, or the release of CAMPs binding molecules from the host cell surface; membrane efflux pumps; and production of peptidases.
